Glycine, serine, alanine, and threonine metabolism in Staphylococcus aureus M0192
Subsystem of AGORA2 Staphylococcus aureus M0192, a genome-scale metabolic model of Staphylococcus aureus M0192, version 2.01. It holds 22 reactions and 23 genes.

- L-aspartate + ATP → 4-Phospho-L-aspartate + ADP in the cytosol. aspartate kinase, irreversible, encoded by 1157014.3.1223.peg or 1157014.3.1288.peg.
- L-Aspartate 4-semialdehyde + NADP+ + phosphate ⇌ 4-Phospho-L-aspartate + H+ + NADPH in the cytosol. aspartate-semialdehyde dehydrogenase (EC 1.2.1.11), encoded by 1157014.3.1289_2.peg.
- Choline + NAD+ → betaine aldehyde + H+ + NADH in the cytosol. choline dehydrogenase (EC 1.1.1.-, 1.1.1.1), encoded by SWW_RS16445.
- betaine aldehyde + H2O + NAD+ → glycine betaine + 2 H+ + NADH in the cytosol. betaine-aldehyde dehydrogenase (EC 1.2.1.8), encoded by SWW_RS16450.
- betaine aldehyde + H2O + NADP+ → glycine betaine + 2 H+ + NADPH in the cytosol. betaine-aldehyde dehydrogenase (EC 1.2.1.8), encoded by SWW_RS16450.
- H+ + 3-hydroxypyruvate + NADH ⇌ D-glycerate + NAD+ in the cytosol. glycerate dehydrogenase (EC 1.1.1.29), encoded by SWW_RS08135 or SWW_RS14940.
- H+ + 3-hydroxypyruvate + NADPH ⇌ D-glycerate + NADP+ in the cytosol. Glycerate dehydrogenase (NADP) (EC 1.1.1.79, 1.1.1.81), encoded by SWW_RS14940 or SWW_RS08135.
- L-homoserine + NAD+ ⇌ L-Aspartate 4-semialdehyde + H+ + NADH in the cytosol. homoserine dehydrogenase (NADH) (EC 1.1.1.3), encoded by 1157014.3.1224.peg.
- L-homoserine + NADP+ ⇌ L-Aspartate 4-semialdehyde + H+ + NADPH in the cytosol. homoserine dehydrogenase (NADPH) (EC 1.1.1.3), encoded by 1157014.3.1224.peg.
- ATP + L-homoserine → ADP + H+ + O-phosphonato-L-homoserine(2-) in the cytosol. homoserine kinase (EC 2.7.1.39), encoded by 1157014.3.1226_6.peg.
- H2O + O-phosphonato-L-homoserine(2-) → phosphate + L-threonine in the cytosol. Threonine Synthase (EC 4.2.3.1), encoded by 1157014.3.1225.peg.
- L-threonine → Acetaldehyde + Glycine in the cytosol. Threonine aldolase, encoded by 1157014.3.1212.peg.
- Glycine + H+ + Lipoylprotein → S-Aminomethyldihydrolipoylprotein + CO2 in the cytosol. glycine-cleavage complex (EC 1.4.4.2), encoded by SWW_RS11100 or SWW_RS11105.
- S-Aminomethyldihydrolipoylprotein + 5,6,7,8-Tetrahydrofolate → Dihydrolipolprotein + 5,10-Methylenetetrahydrofolate + Ammonium in the cytosol. glycine cleavage complex (EC 2.1.2.10), encoded by SWW_RS11110 and SWW_RS07650.
- Dihydrolipolprotein + NAD+ → H+ + Lipoylprotein + NADH in the cytosol. glycine-cleavage complex (EC 1.8.1.4), encoded by (SWW_RS07650 and unknown gene) or (SWW_RS11100 and SWW_RS11105 and SWW_RS07650).
- L-serine + 5,6,7,8-Tetrahydrofolate ⇌ Glycine + H2O + 5,10-Methylenetetrahydrofolate in the cytosol. Glycine Hydroxymethyltransferase, Reversible (EC 2.1.2.1), encoded by 1157014.3.1981.peg.
- Acetyl-CoA + Glycine → L-2-amino-3-oxobutanoic acid + CoA in the cytosol. glycine C-acetyltransferase irreversible, encoded by 1157014.3.469_4.peg.
- NAD+ + L-threonine → L-2-amino-3-oxobutanoic acid + H+ + NADH in the cytosol. L-threonine dehydrogenase (EC 1.1.1.103), encoded by 1157014.3.472.peg.
- L-threonine → 2-Oxobutanoate + Ammonium in the cytosol. L-Threonine Deaminase (EC 4.3.1.19), encoded by 1157014.3.1332_2.peg or 1157014.3.1929_3.peg.
- 3-Phospho-D-glycerate + NAD+ ⇌ 3-phosphonatooxypyruvate(3-) + H+ + NADH in the cytosol. 3-Phospho-D-glycerateNAD+ 2-oxidoreductase (EC 1.1.1.95), encoded by SWW_RS12010.
- 3-phosphonatooxypyruvate(3-) + L-glutamate → 2-Oxoglutarate + O-Phospho-L-serine in the cytosol. Phosphoserine Transaminase (EC 2.6.1.52), encoded by 1157014.3.1614_3.peg.
- H2O + O-Phospho-L-serine → phosphate + L-serine in the cytosol. Phosphoserine Phosphatase (L-Serine) (EC 3.1.3.3), encoded by 1157014.3.1616_4.peg.

Genes: 1157014.3.1289_2.peg, 1157014.3.1223.peg, 1157014.3.1288.peg, SWW_RS16450, SWW_RS16445, SWW_RS11100, SWW_RS11105, SWW_RS11110, SWW_RS07650, 1157014.3.1981.peg, 1157014.3.469_4.peg, SWW_RS08135, SWW_RS14940, 1157014.3.1224.peg, 1157014.3.1226_6.peg, SWW_RS12010, 1157014.3.1614_3.peg, 1157014.3.1616_4.peg, 1157014.3.1212.peg, 1157014.3.472.peg, 1157014.3.1332_2.peg, 1157014.3.1929_3.peg, 1157014.3.1225.peg